# Metabolic pathways - Mycolicibacterium alvei (part 7 of 9)
KEGG pathway malv01100
Organism: Mycolicibacterium alvei (Prokaryotes > Bacteria > Actinomycetota > Mycolicibacterium)
Projected from a reference pathway through KEGG orthologs, so not all of it need apply to this organism.
Only part of this genome's gene assignments is listed here.

## Further reactions
  Dehydro coenzyme F420-0 <=> Coenzyme F420-0. Coenzyme F420-0 + FMN <=> Dehydro coenzyme F420-0 + Reduced FMN (R12720, EC 1.3.8.17). Catalysed by dehydro coenzyme F420 reductase / coenzyme F420-0:L-glutamate ligase / coenzyme F420-1:gamma-L-glutamate ligase: fbiB.
  Oxaloacetate <=> L-Aspartate. L-Aspartate + H2O + Oxygen <=> Oxaloacetate + Ammonia + Hydrogen peroxide (R00357, EC 1.4.3.16). Catalysed by L-aspartate oxidase: nadB.
  2-Oxoglutarate <=> Succinyl-CoA. 2-Oxoglutarate + CoA + NAD+ <=> Succinyl-CoA + CO2 + NADH + H+ (R08549, EC 1.2.1.105). Catalysed by dihydrolipoyl dehydrogenase: lpdA, MALV_28190; multifunctional 2-oxoglutarate metabolism enzyme: kgd.
  D-Glutamate <=> D-Glutamine. D-Glutamine + H2O <=> D-Glutamate + Ammonia (R01579, EC 3.5.1.2). Catalysed by glutaminase: glsA; phosphoribosylformylglycinamidine synthase subunit PurQ / glutaminase: purQ.
  (3S)-Citramalyl-CoA <=> (S)-2-Methylmalate. Succinyl-CoA + (S)-2-Methylmalate <=> Succinate + (3S)-Citramalyl-CoA (R03154, EC 2.8.3.22). Catalysed by itaconate CoA-transferase: MALV_21110, MALV_52710.
  Lanosterol <=> 4,4-Dimethyl-5alpha-cholesta-8,14,24-trien-3beta-ol. Lanosterol + 6 Reduced ferredoxin + 6 H+ + 3 Oxygen <=> 4,4-Dimethyl-5alpha-cholesta-8,14,24-trien-3beta-ol + Formate + 6 Oxidized ferredoxin + 4 H2O (R12323, EC 1.14.15.36). Catalysed by sterol 14alpha-demethylase: MALV_43560.
  Succinate semialdehyde <=> 2,4-Dihydroxyhept-2-enedioate. Succinate semialdehyde + Pyruvate <=> 2,4-Dihydroxyhept-2-enedioate (R01647, EC 4.1.2.52). Catalysed by 4-hydroxy-2-oxoheptanedioate aldolase: MALV_14390, hpcH (MALV_21410).
  2-Hydroxy-2,4-pentadienoate <=> 2-Hydroxy-6-oxonona-2,4-diene-1,9-dioate. 2-Hydroxy-2,4-pentadienoate + Succinate <=> 2-Hydroxy-6-oxonona-2,4-diene-1,9-dioate + H2O (R02603, EC 3.7.1.14). Catalysed by 2-hydroxy-6-oxonona-2,4-dienedioate hydrolase: MALV_51940, MALV_53090.
  2-Methylpropanoyl-CoA <=> 2-Methylprop-2-enoyl-CoA. 2-Methylpropanoyl-CoA + Acceptor <=> 2-Methylprop-2-enoyl-CoA + Reduced acceptor (R02661, EC 1.3.8.5, 1.3.8.7). Catalysed by acyl-CoA dehydrogenase: acd_1, MALV_18090, MALV_18180, MALV_18810, acd_2, MALV_22100, MALV_29430, MALV_31850, MALV_34230, MALV_35760, MALV_40430, MALV_45890, MALV_46460, MALV_52690, MALV_52730, MALV_52920; short-chain 2-methylacyl-CoA dehydrogenase: MALV_53970.
  2-Methylprop-2-enoyl-CoA <=> (S)-3-Hydroxyisobutyryl-CoA. 2-Methylprop-2-enoyl-CoA + H2O <=> (S)-3-Hydroxyisobutyryl-CoA (R04224, EC 4.2.1.17). Catalysed by enoyl-CoA hydratase: MALV_10160, MALV_16200, MALV_48070, MALV_54030; 3-hydroxyacyl-CoA dehydrogenase / enoyl-CoA hydratase / 3-hydroxybutyryl-CoA epimerase: MALV_44630.
  (S)-3-Hydroxyisobutyrate <=> (S)-Methylmalonate semialdehyde. (S)-3-Hydroxyisobutyrate + NAD+ <=> (S)-Methylmalonate semialdehyde + NADH + H+ (R05066, EC 1.1.1.31). Catalysed by 3-hydroxyisobutyrate dehydrogenase: mmsB (MALV_23720).
  (S)-Methylmalonate semialdehyde <=> Propanoyl-CoA. (S)-Methylmalonate semialdehyde + CoA + NAD+ <=> Propanoyl-CoA + CO2 + NADH + H+ (R00935, EC 1.2.1.27). Catalysed by malonate-semialdehyde dehydrogenase (acetylating) / methylmalonate-semialdehyde dehydrogenase: mmsA_1, mmsA_2.
  (S)-Methylmalonate semialdehyde <=> Methylmalonate. (S)-Methylmalonate semialdehyde + NAD+ + H2O <=> Methylmalonate + NADH + H+ (R03869, EC 1.2.1.3). Catalysed by aldehyde dehydrogenase (NAD+): MALV_14610, MALV_16030, MALV_16870, MALV_21150, MALV_21990, MALV_29400, MALV_32880, MALV_33030, MALV_35650, MALV_43600, MALV_53310, MALV_53440.
  (S)-Methylmalonate semialdehyde <=> L-3-Aminoisobutanoate. L-3-Aminoisobutanoate + 2-Oxoglutarate <=> (S)-Methylmalonate semialdehyde + L-Glutamate (R04188, EC 2.6.1.22). Catalysed by 4-aminobutyrate aminotransferase / (S)-3-amino-2-methylpropionate transaminase / 5-aminovalerate transaminase: gabT_1, gabT_2.
  2-Methylpropanoyl-CoA <=> [Dihydrolipoyllysine-residue (2-methylpropanoyl)transferase] S-(2-methylpropanoyl)dihydrolipoyllysine. 2-Methylpropanoyl-CoA + Enzyme N6-(dihydrolipoyl)lysine <=> CoA + [Dihydrolipoyllysine-residue (2-methylpropanoyl)transferase] S-(2-methylpropanoyl)dihydrolipoyllysine (R02662, EC 2.3.1.168). Catalysed by 2-oxoisovalerate dehydrogenase E2 component (dihydrolipoyl transacylase): MALV_28180, MALV_54020.
  D-Phenylalanine <=> Phenylpyruvate. D-Phenylalanine + H2O + Quinone <=> Phenylpyruvate + Ammonia + Hydroquinone (R01374, EC 1.4.5.1). Catalysed by D-amino-acid dehydrogenase: MALV_39530.
  2-Phenylacetamide <=> Phenylacetic acid. 2-Phenylacetamide + H2O <=> Phenylacetic acid + Ammonia (R02540, EC 3.5.1.4). Catalysed by amidase: MALV_00960, MALV_14780, MALV_27860, MALV_32170.
  Phenylacetic acid <=> Phenylacetaldehyde. Phenylacetaldehyde + NAD+ + H2O <=> Phenylacetic acid + NADH + H+ (R02536, EC 1.2.1.39). Catalysed by phenylacetaldehyde dehydrogenase: MALV_46780.
  L-Phenylalanine <=> 2-Phenylacetamide. L-Phenylalanine + Oxygen <=> 2-Phenylacetamide + CO2 (R00698, EC 1.11.1.21). Catalysed by catalase-peroxidase: katG1 (MALV_38800).
  4-Hydroxyphenylacetaldehyde <=> 4-Hydroxyphenylacetate. 4-Hydroxyphenylacetaldehyde + NAD+ + H2O <=> 4-Hydroxyphenylacetate + NADH + H+ (R02695, EC 1.2.1.39). Catalysed by phenylacetaldehyde dehydrogenase: MALV_46780.
  Mandelonitrile <=> Prunasin. Prunasin + H2O <=> Mandelonitrile + D-Glucose (R02558, EC 3.2.1.21). Catalysed by beta-glucosidase: MALV_14570.
  Prunasin <=> Amygdalin. Prunasin + D-Glucose <=> Amygdalin + H2O (R02985, EC 3.2.1.21). Catalysed by beta-glucosidase: MALV_14570.
  Quercetin <=> Isoquercitrin. Isoquercitrin + H2O <=> Quercetin + beta-D-Glucose (R13065, EC 3.2.1.21). Catalysed by beta-glucosidase: MALV_14570.
  4-Coumaryl alcohol <=> p-Hydroxyphenyl lignin (R04007, EC 1.11.1.21). Catalysed by catalase-peroxidase: katG1.
  Coniferyl alcohol <=> Guaiacyl lignin (R02596, EC 1.11.1.21). Catalysed by catalase-peroxidase: katG1.
  Sinapyl alcohol <=> Syringyl lignin (R03919, EC 1.11.1.21). Catalysed by catalase-peroxidase: katG1.
  Itaconate <=> Itaconyl-CoA. ATP + Itaconate + CoA <=> ADP + Orthophosphate + Itaconyl-CoA (R02404, EC 6.2.1.5). Catalysed by succinyl-CoA synthetase alpha subunit: sucD; succinyl-CoA synthetase beta subunit: sucC.
  Itaconate <=> Itaconyl-CoA. Succinyl-CoA + Itaconate <=> Succinate + Itaconyl-CoA (R02407, EC 2.8.3.-). Catalysed by itaconate CoA-transferase: MALV_21110, MALV_52710.
  D-Fructose 6-phosphate <=> D-Fructose 1,6-bisphosphate. Diphosphate + D-Fructose 6-phosphate <=> Orthophosphate + D-Fructose 1,6-bisphosphate (R00764, EC 2.7.1.90). Catalysed by ATP-dependent phosphofructokinase / diphosphate-dependent phosphofructokinase: pfkA.
  GTP <=> GMP. GTP + H2O <=> GMP + Diphosphate (R00426, EC 3.6.1.9). Catalysed by nucleoside triphosphate diphosphatase: mazG.
  GTP <=> Guanosine 3'-diphosphate 5'-triphosphate. ATP + GTP <=> AMP + Guanosine 3'-diphosphate 5'-triphosphate (R00429, EC 2.7.6.5). Catalysed by GTP diphosphokinase / guanosine-3',5'-bis(diphosphate) 3'-diphosphatase: relA (MALV_11590).
  Guanosine 3'-diphosphate 5'-triphosphate <=> Guanosine 3',5'-bis(diphosphate). Guanosine 3'-diphosphate 5'-triphosphate + H2O <=> Guanosine 3',5'-bis(diphosphate) + Orthophosphate (R03409, EC 3.6.1.11, 3.6.1.40). Catalysed by exopolyphosphatase / guanosine-5'-triphosphate,3'-diphosphate pyrophosphatase: MALV_27470, MALV_47320.
  Guanosine 3',5'-bis(diphosphate) <=> GDP. Guanosine 3',5'-bis(diphosphate) + H2O <=> GDP + Diphosphate (R00336, EC 3.1.7.2). Catalysed by GTP diphosphokinase / guanosine-3',5'-bis(diphosphate) 3'-diphosphatase: relA.
  GDP <=> GTP. GTP + Pyruvate <=> GDP + Phosphoenolpyruvate (R00430, EC 2.7.1.40). Catalysed by pyruvate kinase: pyk.
  GTP <=> 3',5'-Cyclic GMP. GTP <=> 3',5'-Cyclic GMP + Diphosphate (R00434, EC 4.6.1.1). Catalysed by adenylate cyclase: MALV_01720, MALV_01990, cya (MALV_08990), MALV_23000, MALV_30270, MALV_36690, MALV_41210, MALV_50300, MALV_52170.
  Guanosine <=> Guanine. Guanosine + H2O <=> Guanine + D-Ribose (R01677, EC 3.2.2.1). Catalysed by purine nucleosidase: MALV_22620.
  Guanine <=> GMP. GMP + Diphosphate <=> Guanine + 5-Phospho-alpha-D-ribose 1-diphosphate (R01229, EC 2.4.2.8). Catalysed by hypoxanthine phosphoribosyltransferase: hpt (MALV_41510).
  Xanthosine <=> Xanthine. Xanthosine + H2O <=> Xanthine + D-Ribose (R02143, EC 3.2.2.1). Catalysed by purine nucleosidase: MALV_22620.
  Xanthine <=> Xanthosine 5'-phosphate. Xanthosine 5'-phosphate + Diphosphate <=> Xanthine + 5-Phospho-alpha-D-ribose 1-diphosphate (R02142, EC 2.4.2.8). Catalysed by hypoxanthine phosphoribosyltransferase: hpt.
  Xanthosine <=> Xanthine. Xanthosine + Orthophosphate <=> Xanthine + alpha-D-Ribose 1-phosphate (R02297, EC 2.4.2.1). Catalysed by purine-nucleoside phosphorylase: punA; purine/pyrimidine-nucleoside phosphorylase: MALV_26530.
  1,7-Dimethylxanthine <=> 5-Acetylamino-6-formylamino-3-methyluracil (R07940, EC 2.3.1.5). Catalysed by arylamine N-acetyltransferase: MALV_32910.
  dGTP <=> dGMP. dGTP + H2O <=> dGMP + Diphosphate (R01855, EC 3.6.1.-). Catalysed by XTP/dITP diphosphohydrolase: rdgB (MALV_51440); XTP/dITP diphosphohydrolase: rdgB (MALV_51440), mazG.
  dGTP <=> Deoxyguanosine. dGTP + H2O <=> Deoxyguanosine + Triphosphate (R01856, EC 3.1.5.1). Catalysed by dGTPase: dgt (MALV_01050).
  Deoxyguanosine <=> Guanine. Deoxyguanosine + Orthophosphate <=> Guanine + 2-Deoxy-D-ribose 1-phosphate (R01969, EC 2.4.2.1). Catalysed by purine-nucleoside phosphorylase: punA.
  Dihydrofolate <=> Folate. Dihydrofolate + NAD+ <=> Folate + NADH + H+ (R02235, EC 1.5.1.3). Catalysed by dihydrofolate reductase: folA.
  Folate <=> Tetrahydrofolate. Tetrahydrofolate + 2 NAD+ <=> Folate + 2 NADH + 2 H+ (R00937, EC 1.5.1.3). Catalysed by dihydrofolate reductase: folA.
  Tetrahydrofolate <=> 10-Formyltetrahydrofolate. 10-Formyltetrahydrofolate + H2O <=> Formate + Tetrahydrofolate (R00944, EC 3.5.1.10). Catalysed by formyltetrahydrofolate deformylase: purU (MALV_17320).
  Folinic acid <=> 5,10-Methenyltetrahydrofolate. ATP + Folinic acid + H+ <=> ADP + Orthophosphate + 5,10-Methenyltetrahydrofolate (R02301, EC 6.3.3.2). Catalysed by 5-formyltetrahydrofolate cyclo-ligase: MALV_46610.
  Tetrahydrofolate <=> 10-Formyltetrahydrofolate. L-Methionyl-tRNA + 10-Formyltetrahydrofolate <=> Tetrahydrofolate + N-Formylmethionyl-tRNA (R03940, EC 2.1.2.9). Catalysed by methionyl-tRNA formyltransferase: fmt (MALV_10610).
  Tetrahydrofolate <=> 5,10-Methenyltetrahydrofolate. 5'-Phosphoribosylglycinamide + 5,10-Methenyltetrahydrofolate + H2O <=> 5'-Phosphoribosyl-N-formylglycinamide + Tetrahydrofolate (R04326, EC 2.1.2.2). Catalysed by phosphoribosylglycinamide formyltransferase 1: purN.
  Folate <=> Tetrahydrofolate. Tetrahydrofolate + 2 NADP+ <=> Folate + 2 NADPH + 2 H+ (R00940, EC 1.5.1.3). Catalysed by dihydrofolate reductase: folA.
  Dihydrofolate <=> Folate. Dihydrofolate + NADP+ <=> Folate + NADPH + H+ (R02236, EC 1.5.1.3). Catalysed by dihydrofolate reductase: folA.
  L-Methionine <=> Methanethiol. O-Acetyl-L-homoserine + Methanethiol <=> L-Methionine + Acetate (R00651, EC 2.5.1.49). Catalysed by O-acetylhomoserine (thiol)-lyase: MALV_22360.
  Thiosulfate <=> Sulfite. Thiosulfate + Cyanide ion <=> Sulfite + Thiocyanate (R01931, EC 2.8.1.1). Catalysed by thiosulfate/3-mercaptopyruvate sulfurtransferase: MALV_09030, sseA, MALV_44130.
  Adenylyl sulfate <=> P1,P4-Bis(5'-adenosyl)tetraphosphate. Adenylyl sulfate + ATP <=> Sulfate + P1,P4-Bis(5'-adenosyl)tetraphosphate (R01618, EC 2.7.7.53). Catalysed by ATP adenylyltransferase: MALV_11900.
  AMP <=> Adenosine. ATP + Adenosine <=> ADP + AMP (R00185, EC 2.7.1.20). Catalysed by adenosine kinase: MALV_02870.
  Adenosine <=> Adenine. Adenosine + H2O <=> Adenine + D-Ribose (R01245, EC 3.2.2.1). Catalysed by purine nucleosidase: MALV_22620.
  Adenosine <=> Adenine. Adenosine + Orthophosphate <=> Adenine + alpha-D-Ribose 1-phosphate (R01561, EC 2.4.2.1). Catalysed by purine-nucleoside phosphorylase: punA; purine-nucleoside/S-methyl-5'-thioadenosine phosphorylase / adenosine deaminase: MALV_03330; purine/pyrimidine-nucleoside phosphorylase: MALV_26530.
  AMP <=> Adenine. AMP + Diphosphate <=> Adenine + 5-Phospho-alpha-D-ribose 1-diphosphate (R00190, EC 2.4.2.7). Catalysed by adenine phosphoribosyltransferase: apt (MALV_11600).
  P1,P4-Bis(5'-adenosyl)tetraphosphate <=> ADP. ADP + ATP <=> Orthophosphate + P1,P4-Bis(5'-adenosyl)tetraphosphate (R00126, EC 2.7.7.53). Catalysed by ATP adenylyltransferase: MALV_11900.
  ATP <=> AMP. ATP + H2O <=> AMP + Diphosphate (R00087, EC 3.6.1.9). Catalysed by nucleoside triphosphate diphosphatase: mazG.
  ATP <=> 3',5'-Cyclic AMP. ATP <=> 3',5'-Cyclic AMP + Diphosphate (R00089, EC 4.6.1.1). Catalysed by adenylate cyclase: MALV_01720, MALV_01990, cya, MALV_23000, MALV_30270, MALV_36690, MALV_41210, MALV_50300, MALV_52170.
  dATP <=> dADP. dATP + Pyruvate <=> dADP + Phosphoenolpyruvate (R01138, EC 2.7.1.40). Catalysed by pyruvate kinase: pyk.
  dADP <=> dAMP. ATP + dAMP <=> ADP + dADP (R01547, EC 2.7.4.3). Catalysed by adenylate kinase: adk.
  Deoxyadenosine <=> Deoxyinosine. Deoxyadenosine + H2O <=> Deoxyinosine + Ammonia (R02556, EC 3.5.4.4). Catalysed by adenosine deaminase: add.
  Deoxyadenosine <=> Adenine. Deoxyadenosine + Orthophosphate <=> Adenine + 2-Deoxy-D-ribose 1-phosphate (R02557, EC 2.4.2.1). Catalysed by purine-nucleoside phosphorylase: punA.
  Dimethyl sulfone <=> Methanesulfonic acid. Dimethyl sulfone + 2 Reduced FMN + 2 Oxygen <=> Methanesulfonic acid + Formaldehyde + 2 FMN + 2 H2O (R10203, EC 1.14.14.35). Catalysed by dimethylsulfone monooxygenase: MALV_46190.
  Methanesulfonic acid <=> Sulfite. Methanesulfonic acid + Reduced FMN + Oxygen <=> FMN + Sulfite + H2O + Formaldehyde (R10206, EC 1.14.14.34, 1.14.14.5). Catalysed by FMN reductase: MALV_52010.
  Methanethiol <=> Dimethyl sulfide. S-Adenosyl-L-methionine + Methanethiol <=> S-Adenosyl-L-homocysteine + Dimethyl sulfide (R11546, EC 2.1.1.334). Catalysed by methanethiol S-methyltransferase: MALV_27220.
  Cob(I)yrinate a,c diamide <=> Adenosyl cobyrinate a,c diamide. Cob(I)yrinate a,c diamide + ATP <=> Adenosyl cobyrinate a,c diamide + Triphosphate (R05220, EC 2.5.1.17). Catalysed by cob(I)alamin adenosyltransferase: MALV_51120; cob(I)alamin adenosyltransferase: cobO.
  1-(5'-Phosphoribosyl)-5-amino-4-imidazolecarboxamide <=> 5-Amino-4-imidazolecarboxyamide. 1-(5'-Phosphoribosyl)-5-amino-4-imidazolecarboxamide + Diphosphate <=> 5-Amino-4-imidazolecarboxyamide + 5-Phospho-alpha-D-ribose 1-diphosphate (R04378, EC 2.4.2.7). Catalysed by adenine phosphoribosyltransferase: apt.
  Inosine <=> Hypoxanthine. Inosine + H2O <=> Hypoxanthine + D-Ribose (R01770, EC 3.2.2.1). Catalysed by purine nucleosidase: MALV_22620.
  Hypoxanthine <=> Deoxyinosine. Deoxyinosine + Orthophosphate <=> Hypoxanthine + 2-Deoxy-D-ribose 1-phosphate (R02748, EC 2.4.2.1). Catalysed by purine-nucleoside phosphorylase: punA.
  IMP <=> Hypoxanthine. IMP + Diphosphate <=> Hypoxanthine + 5-Phospho-alpha-D-ribose 1-diphosphate (R01132, EC 2.4.2.8). Catalysed by hypoxanthine phosphoribosyltransferase: hpt.
  IMP <=> GMP. IMP + Ammonia + NADP+ <=> GMP + NADPH + H+ (R01134, EC 1.7.1.7). Catalysed by GMP reductase: MALV_06130.
  Dimethylallyl diphosphate <=> tRNA containing 6-isopentenyladenosine. Dimethylallyl diphosphate + tRNA adenine <=> Diphosphate + tRNA containing 6-isopentenyladenosine (R01122, EC 2.5.1.75). Catalysed by tRNA dimethylallyltransferase: miaA (MALV_12700).
  3-Methyl-2-oxobutanoic acid <=> L-Valine. L-Valine + Pyruvate <=> 3-Methyl-2-oxobutanoic acid + L-Alanine (R01215, EC 2.6.1.66). Catalysed by alanine-synthesizing transaminase: MALV_30600.
  3-Methyl-2-oxobutanoic acid <=> L-Valine. L-Valine + H2O + NAD+ <=> 3-Methyl-2-oxobutanoic acid + Ammonia + NADH + H+ (R01434, EC 1.4.1.9). Catalysed by leucine dehydrogenase: ldh (MALV_28140).
  3-Methyl-2-oxobutanoic acid <=> [Dihydrolipoyllysine-residue (2-methylpropanoyl)transferase] S-(2-methylpropanoyl)dihydrolipoyllysine. 3-Methyl-2-oxobutanoic acid + Enzyme N6-(lipoyl)lysine <=> [Dihydrolipoyllysine-residue (2-methylpropanoyl)transferase] S-(2-methylpropanoyl)dihydrolipoyllysine + CO2 (R01701, EC 1.2.4.4). Catalysed by 2-oxoisovalerate dehydrogenase E1 component subunit alpha: MALV_28160, MALV_54000; 2-oxoisovalerate dehydrogenase E1 component subunit beta: MALV_28170, MALV_54010; 2-oxoisovalerate dehydrogenase E1 component: MALV_15090.
  2-Oxobutanoate <=> 2-(alpha-Hydroxypropyl)thiamine diphosphate. 2-Oxobutanoate + Thiamin diphosphate <=> 2-(alpha-Hydroxypropyl)thiamine diphosphate + CO2 (R10996, EC 1.2.4.4). Catalysed by 2-oxoisovalerate dehydrogenase E1 component subunit alpha: MALV_28160, MALV_54000; 2-oxoisovalerate dehydrogenase E1 component subunit beta: MALV_28170, MALV_54010; 2-oxoisovalerate dehydrogenase E1 component: MALV_15090.
  2-(alpha-Hydroxypropyl)thiamine diphosphate <=> Enzyme N6-(S-propyldihydrolipoyl)lysine. 2-(alpha-Hydroxypropyl)thiamine diphosphate + Enzyme N6-(lipoyl)lysine <=> Enzyme N6-(S-propyldihydrolipoyl)lysine + Thiamin diphosphate (R10997, EC 1.2.4.4). Catalysed by 2-oxoisovalerate dehydrogenase E1 component subunit alpha: MALV_28160, MALV_54000; 2-oxoisovalerate dehydrogenase E1 component subunit beta: MALV_28170, MALV_54010; 2-oxoisovalerate dehydrogenase E1 component: MALV_15090.
  (S)-3-Methyl-2-oxopentanoic acid <=> L-Isoleucine. L-Isoleucine + NAD+ + H2O <=> (S)-3-Methyl-2-oxopentanoic acid + Ammonia + NADH + H+ (R02196, EC 1.4.1.9). Catalysed by leucine dehydrogenase: ldh.
  (S)-3-Methyl-2-oxopentanoic acid <=> [Dihydrolipoyllysine-residue (2-methylpropanoyl)transferase] S-(2-methylbutanoyl)dihydrolipoyllysine. (S)-3-Methyl-2-oxopentanoic acid + Enzyme N6-(lipoyl)lysine <=> [Dihydrolipoyllysine-residue (2-methylpropanoyl)transferase] S-(2-methylbutanoyl)dihydrolipoyllysine + CO2 (R04225, EC 1.2.4.4). Catalysed by 2-oxoisovalerate dehydrogenase E1 component subunit alpha: MALV_28160, MALV_54000; 2-oxoisovalerate dehydrogenase E1 component subunit beta: MALV_28170, MALV_54010; 2-oxoisovalerate dehydrogenase E1 component: MALV_15090.
  (S)-2-Methylbutanoyl-CoA <=> [Dihydrolipoyllysine-residue (2-methylpropanoyl)transferase] S-(2-methylbutanoyl)dihydrolipoyllysine. (S)-2-Methylbutanoyl-CoA + Enzyme N6-(dihydrolipoyl)lysine <=> CoA + [Dihydrolipoyllysine-residue (2-methylpropanoyl)transferase] S-(2-methylbutanoyl)dihydrolipoyllysine (R03174, EC 2.3.1.168). Catalysed by 2-oxoisovalerate dehydrogenase E2 component (dihydrolipoyl transacylase): MALV_28180, MALV_54020.
  D-Fructose <=> D-Fructose 6-phosphate. ATP + D-Fructose <=> ADP + D-Fructose 6-phosphate (R00760, EC 2.7.1.4). Catalysed by fructokinase: MALV_45820.
  D-Fructose 1-phosphate <=> Glycerone phosphate. D-Fructose 1-phosphate <=> Glycerone phosphate + D-Glyceraldehyde (R02568, EC 4.1.2.13). Catalysed by fructose-bisphosphate aldolase, class I: MALV_07090; fructose-bisphosphate aldolase, class II: fbaA.
  D-Fructose 1-phosphate <=> D-Fructose 1,6-bisphosphate. ATP + D-Fructose 1-phosphate <=> ADP + D-Fructose 1,6-bisphosphate (R13203, EC 2.7.1.56). Catalysed by 1-phosphofructokinase: MALV_34380.
  D-Fructose <=> D-Fructose 1-phosphate. Protein N(pi)-phospho-L-histidine + D-Fructose <=> Protein histidine + D-Fructose 1-phosphate (R03232, EC 2.7.1.202). Catalysed by fructose PTS system EIIBC or EIIC component: MALV_34390.
  alpha-D-Glucose <=> beta-D-Glucose (R01602, EC 5.1.3.3). Catalysed by aldose 1-epimerase: MALV_30330.
  beta-D-Glucose <=> beta-D-Glucose 6-phosphate. ATP + beta-D-Glucose <=> ADP + beta-D-Glucose 6-phosphate (R01600, EC 2.7.1.2). Catalysed by glucokinase: MALV_24700.
  beta-D-Glucose <=> beta-D-Glucose 6-phosphate. Polyphosphate + beta-D-Glucose <=> Polyphosphate + beta-D-Glucose 6-phosphate (R02187, EC 2.7.1.63). Catalysed by polyphosphate glucokinase: MALV_12450.
  alpha-D-Glucose 6-phosphate <=> alpha-D-Glucose. Protein N(pi)-phospho-L-histidine + D-Glucose <=> Protein histidine + alpha-D-Glucose 6-phosphate (R02738, EC 2.7.1.199). Catalysed by sugar PTS system EIIA component: MALV_17740.
  CTP <=> CMP. CTP + H2O <=> CMP + Diphosphate (R00515, EC 3.6.1.9, 3.6.1.-). Catalysed by nucleoside triphosphate diphosphatase: mazG; nucleoside triphosphate pyrophosphatase: MALV_19930.
  Cytidine <=> Cytosine. Cytidine + Orthophosphate <=> Cytosine + alpha-D-Ribose 1-phosphate (R02296, EC 2.4.2.2). Catalysed by purine/pyrimidine-nucleoside phosphorylase: MALV_26530.
  CDP <=> CMP. ATP + CMP <=> ADP + CDP (R00512, EC 2.7.4.25). Catalysed by CMP/dCMP kinase: cmk (MALV_05150).
  dCTP <=> dUTP. dCTP + H2O <=> dUTP + Ammonia (R02325, EC 3.5.4.13). Catalysed by dCTP deaminase: dcd (MALV_30680).
  dUDP <=> dUMP. ATP + dUMP <=> ADP + dUDP (R02098, EC 2.7.4.9). Catalysed by dTMP kinase: tmk.
  Cadaverine <=> 5-Aminopentanal. Cadaverine + H2O + Oxygen <=> 5-Aminopentanal + Ammonia + Hydrogen peroxide (R06740, EC 1.4.3.21). Catalysed by primary-amine oxidase: MALV_04300.
  L-Serine <=> L-Cysteine. L-Serine + Hydrogen sulfide <=> L-Cysteine + H2O (R00891, EC 4.2.1.22). Catalysed by cystathionine beta-synthase: MALV_48130.
  L-Serine <=> 5,10-Methylenetetrahydromethanopterin. L-Serine + 5,6,7,8-Tetrahydromethanopterin <=> 5,10-Methylenetetrahydromethanopterin + Glycine + H2O (R09099, EC 2.1.2.1). Catalysed by glycine hydroxymethyltransferase: glyA.
  Chitobiose <=> N-Acetyl-D-glucosamine. Chitobiose + H2O <=> 2 N-Acetyl-D-glucosamine (R00022, EC 3.2.1.52). Catalysed by beta-N-acetylhexosaminidase: MALV_32750.
  Uroporphyrinogen I <=> Coproporphyrinogen I. Uroporphyrinogen I <=> Coproporphyrinogen I + 4 CO2 (R04972, EC 4.1.1.37). Catalysed by uroporphyrinogen decarboxylase: hemE.
  Protoporphyrin <=> Magnesium protoporphyrin. ATP + Protoporphyrin + Magnesium cation + H2O <=> ADP + Orthophosphate + Magnesium protoporphyrin + 2 H+ (R03877, EC 6.6.1.1). Catalysed by magnesium chelatase subunit D: MALV_13990; magnesium chelatase subunit I: MALV_46290.
  Heme <=> Heme O. Heme + H2O + trans,trans-Farnesyl diphosphate <=> Heme O + Diphosphate (R07411, EC 2.5.1.141). Catalysed by heme o synthase: ctaB (MALV_10330).
  Heme O <=> Heme A. Heme O + H2O + 2 Acceptor <=> Heme A + 2 Reduced acceptor (R07412, EC 1.17.99.9). Catalysed by heme a synthase: MALV_10290.
  Heme <=> Biliverdin. Heme + 6 Reduced ferredoxin + 3 Oxygen + 6 H+ <=> Biliverdin + Fe2+ + CO + 6 Oxidized ferredoxin + 3 H2O (R11579, EC 1.14.15.20). Catalysed by heme oxygenase (biliverdin-producing, ferredoxin): MALV_12080.
  Hydroxyproline <=> L-1-Pyrroline-3-hydroxy-5-carboxylate. Hydroxyproline + NAD+ <=> L-1-Pyrroline-3-hydroxy-5-carboxylate + NADH + H+ (R03291, EC 1.5.1.2). Catalysed by pyrroline-5-carboxylate reductase: proC.
  Hydroxyproline <=> L-1-Pyrroline-3-hydroxy-5-carboxylate. Hydroxyproline + NADP+ <=> L-1-Pyrroline-3-hydroxy-5-carboxylate + NADPH + H+ (R03293, EC 1.5.1.2). Catalysed by pyrroline-5-carboxylate reductase: proC.
  alpha-D-Ribose 1-phosphate <=> D-Ribose 5-phosphate (R01057, EC 5.4.2.2). Catalysed by phosphoglucomutase: pgm.
  UMP <=> UTP. UTP + H2O <=> UMP + Diphosphate (R00662, EC 3.6.1.9, 3.6.1.-). Catalysed by nucleoside triphosphate diphosphatase: mazG; nucleoside triphosphate pyrophosphatase: MALV_19930.
  UMP <=> Uracil. UMP + Diphosphate <=> Uracil + 5-Phospho-alpha-D-ribose 1-diphosphate (R00966, EC 2.4.2.9). Catalysed by uracil phosphoribosyltransferase: upp (MALV_20670); pyrimidine operon attenuation protein / uracil phosphoribosyltransferase: pyrR (MALV_10830).
  Thiamin diphosphate <=> Thiamin monophosphate. Thiamin diphosphate + H2O <=> Thiamin monophosphate + Orthophosphate (R00615, EC 3.6.1.-). Catalysed by ribosome biogenesis GTPase / thiamine phosphate phosphatase: MALV_19230.
  Thiamin diphosphate <=> Thiamin triphosphate. Thiamin diphosphate + ADP <=> Thiamin triphosphate + AMP (R11319, EC 2.7.4.3). Catalysed by adenylate kinase: adk.
  Inositol 1-phosphate <=> myo-Inositol. Inositol 1-phosphate + H2O <=> myo-Inositol + Orthophosphate (R01185, EC 3.1.3.25). Catalysed by myo-inositol-1(or 4)-monophosphatase: impA, MALV_12440.
  1-Phosphatidyl-D-myo-inositol <=> Phosphatidyl-myo-inositol monomannoside. GDP-D-mannose + 1-Phosphatidyl-D-myo-inositol <=> GDP + Phosphatidyl-myo-inositol monomannoside (R12038, EC 2.4.1.345). Catalysed by phosphatidyl-myo-inositol alpha-mannosyltransferase: pimA (MALV_11870).
  Phosphatidyl-myo-inositol monomannoside <=> Triacylated phosphatidyl-myo-inositol monomannoside. Acyl-CoA + Phosphatidyl-myo-inositol monomannoside <=> CoA + Triacylated phosphatidyl-myo-inositol monomannoside (R12039, EC 2.3.1.265). Catalysed by phosphatidylinositol dimannoside acyltransferase: MALV_11880.
  Triacylated phosphatidyl-myo-inositol monomannoside <=> Triacylated phosphatidyl-myo-inositol dimannoside. GDP-D-mannose + Triacylated phosphatidyl-myo-inositol monomannoside <=> GDP + Triacylated phosphatidyl-myo-inositol dimannoside (R12041, EC 2.4.1.346). Catalysed by phosphatidyl-myo-inositol dimannoside synthase: pimB (MALV_03020).
  Phosphatidyl-myo-inositol monomannoside <=> Phosphatidyl-myo-inositol dimannoside. GDP-D-mannose + Phosphatidyl-myo-inositol monomannoside <=> GDP + Phosphatidyl-myo-inositol dimannoside (R12040, EC 2.4.1.346). Catalysed by phosphatidyl-myo-inositol dimannoside synthase: pimB.
  Phosphatidyl-myo-inositol dimannoside <=> Triacylated phosphatidyl-myo-inositol dimannoside. Acyl-CoA + Phosphatidyl-myo-inositol dimannoside <=> CoA + Triacylated phosphatidyl-myo-inositol dimannoside (R12042, EC 2.3.1.265). Catalysed by phosphatidylinositol dimannoside acyltransferase: MALV_11880.
  Menaquinone <=> Menaquinol. Menaquinone + H+ + NADH <=> Menaquinol + NAD+ (R02964, EC 1.6.5.2). Catalysed by NAD(P)H dehydrogenase (quinone): wrbA (MALV_15800).
  2-Polyprenyl-6-methoxy-1,4-benzoquinone <=> 2-Polyprenyl-3-methyl-6-methoxy-1,4-benzoquinone. 2-Polyprenyl-6-methoxy-1,4-benzoquinone + S-Adenosyl-L-methionine <=> 2-Polyprenyl-3-methyl-6-methoxy-1,4-benzoquinone + S-Adenosyl-L-homocysteine (R08774). Catalysed by demethylmenaquinone methyltransferase / 2-methoxy-6-polyprenyl-1,4-benzoquinol methylase: MALV_02000, menG.
  Links Ubiquinol and Ubiquinone. 2 Ubiquinol + Oxygen + 4 H+ <=> 2 Ubiquinone + 2 H2O + 4 H+ (R11325, EC 7.1.1.7). Catalysed by cytochrome bd ubiquinol oxidase subunit I: MALV_09080; cytochrome bd ubiquinol oxidase subunit II: cydB (MALV_09090).
  meso-2,6-Diaminoheptanedioate <=> UDP-N-acetylmuramoyl-L-alanyl-gamma-D-glutamyl-meso-2,6-diaminopimelate. ATP + UDP-N-acetylmuramoyl-L-alanyl-D-glutamate + meso-2,6-Diaminoheptanedioate <=> ADP + Orthophosphate + UDP-N-acetylmuramoyl-L-alanyl-gamma-D-glutamyl-meso-2,6-diaminopimelate (R02788, EC 6.3.2.13). Catalysed by UDP-N-acetylmuramoyl-L-alanyl-D-glutamate--2,6-diaminopimelate ligase: murE (MALV_03240).
  UDP-N-acetylmuramoyl-L-alanyl-gamma-D-glutamyl-meso-2,6-diaminopimelate <=> UDP-N-acetylmuramoyl-L-alanyl-D-glutamyl-6-carboxy-L-lysyl-D-alanyl-D-alanine. ATP + UDP-N-acetylmuramoyl-L-alanyl-gamma-D-glutamyl-meso-2,6-diaminopimelate + D-Alanyl-D-alanine <=> ADP + Orthophosphate + UDP-N-acetylmuramoyl-L-alanyl-D-glutamyl-6-carboxy-L-lysyl-D-alanyl-D-alanine (R04617, EC 6.3.2.10). Catalysed by UDP-N-acetylmuramoyl-tripeptide--D-alanyl-D-alanine ligase: murF (MALV_03250).
  UDP-N-acetylmuramoyl-L-alanyl-D-glutamyl-6-carboxy-L-lysyl-D-alanyl-D-alanine <=> Undecaprenyl-diphospho-N-acetylmuramoyl-L-alanyl-D-glutamyl-meso-2,6-diaminopimeloyl-D-alanyl-D-alanine. UDP-N-acetylmuramoyl-L-alanyl-D-glutamyl-6-carboxy-L-lysyl-D-alanyl-D-alanine + di-trans,poly-cis-Undecaprenyl phosphate <=> UMP + Undecaprenyl-diphospho-N-acetylmuramoyl-L-alanyl-D-glutamyl-meso-2,6-diaminopimeloyl-D-alanyl-D-alanine (R05630, EC 2.7.8.13). Catalysed by phospho-N-acetylmuramoyl-pentapeptide-transferase: mraY (MALV_03260).
  Undecaprenyl-diphospho-N-acetylmuramoyl-L-alanyl-D-glutamyl-meso-2,6-diaminopimeloyl-D-alanyl-D-alanine <=> Undecaprenyl-diphospho-N-acetylmuramoyl-(N-acetylglucosamine)-L-alanyl-D-glutamyl-meso-2,6-diaminopimeloyl-D-alanyl-D-alanine. Undecaprenyl-diphospho-N-acetylmuramoyl-L-alanyl-D-glutamyl-meso-2,6-diaminopimeloyl-D-alanyl-D-alanine + UDP-N-acetyl-alpha-D-glucosamine <=> Undecaprenyl-diphospho-N-acetylmuramoyl-(N-acetylglucosamine)-L-alanyl-D-glutamyl-meso-2,6-diaminopimeloyl-D-alanyl-D-alanine + UDP (R05032, EC 2.4.1.227). Catalysed by UDP-N-acetylglucosamine--N-acetylmuramyl-(pentapeptide) pyrophosphoryl-undecaprenol N-acetylglucosamine transferase: murG (MALV_03290).
  UDP-glucose <=> D-Glucose 1-phosphate. UDP-glucose + H2O <=> UMP + D-Glucose 1-phosphate (R00287, EC 3.6.1.9). Catalysed by nucleoside triphosphate diphosphatase: mazG.
